One subsystem of AGORA2 Staphylococcus aureus subsp aureus MRSA131, a genome-scale metabolic model of Staphylococcus aureus subsp aureus MRSA131, version 2.01: 11 reactions and 12 genes.

1. 3-deoxy-D-arabino-heptulosonate 7-phosphate synthetase, EC 4.1.2.15
   D-Erythrose 4-phosphate + Water + Phosphoenolpyruvate => 2-Dehydro-3-deoxy-D-arabino-heptonate 7-phosphate + hydrogenphosphate  (cytosol)
   Genes: unknown gene and HMPREF9528_RS04415 and unknown gene

2. 3-dehydroquinate synthase, EC 4.2.3.4
   2-Dehydro-3-deoxy-D-arabino-heptonate 7-phosphate => 3-Dehydroquinate + hydrogenphosphate  (cytosol)
   Genes: HMPREF9528_RS10435

3. 3-dehydroquinate dehydratase, irreversible, EC 4.2.1.10
   3-Dehydroquinate => 3-Dehydroshikimate + Water  (cytosol)
   Genes: HMPREF9528_RS11745

4. shikimate dehydrogenase, EC 1.1.1.25
   3-Dehydroshikimate + proton + Nicotinamide adenine dinucleotide phosphate - reduced <=> Nicotinamide adenine dinucleotide phosphate + Shikimate  (cytosol)
   Genes: HMPREF9528_RS09470

5. shikimate kinase, EC 2.7.1.71
   ATP + Shikimate => ADP + proton + Shikimate 5-phosphate  (cytosol)
   Genes: 754025.3.1146_1.peg

6. 3-phosphoshikimate 1-carboxyvinyltransferase, EC 2.5.1.19
   Phosphoenolpyruvate + Shikimate 5-phosphate <=> 5-O-(1-Carboxyvinyl)-3-phosphoshikimate + hydrogenphosphate  (cytosol)
   Genes: 754025.3.1289.peg

7. chorismate synthase, EC 4.2.3.5
   5-O-(1-Carboxyvinyl)-3-phosphoshikimate => chorismate + hydrogenphosphate  (cytosol)
   Genes: 754025.3.1287_9.peg

8. chorismate mutase, EC 5.4.99.5
   chorismate => Prephenate  (cytosol)
   Genes: 754025.3.64_10.peg

9. L-arogenate:2-oxoglutarate aminotransferase, EC 2.6.1.57
   L-Arogenate + Oxaloacetate <=> L-aspartate + Prephenate  (cytosol)
   Genes: 754025.3.1639_17.peg or 754025.3.1972_21.peg or 754025.3.2109_21.peg

10. prephenate dehydratase, EC 4.2.1.51
   proton + Prephenate => Carbon dioxide + Water + keto-phenylpyruvate  (cytosol)
   Genes: 754025.3.1993_13.peg

11. Phenylalanine Transaminase, EC 2.6.1.1, 2.6.1.42, 2.6.1.5, 2.6.1.57, 2.6.1.58, 2.6.1.9
   2-Oxoglutarate + L-phenylalanine <=> L-glutamate + keto-phenylpyruvate  (cytosol)
   Genes: 754025.3.1639_17.peg or 754025.3.1972_21.peg or 754025.3.2109_21.peg

Genes: 754025.3.64_10.peg, 754025.3.1287_9.peg, HMPREF9528_RS04415, HMPREF9528_RS10435, HMPREF9528_RS11745, 754025.3.1639_17.peg, 754025.3.1972_21.peg, 754025.3.2109_21.peg, 754025.3.1993_13.peg, 754025.3.1289.peg, HMPREF9528_RS09470, 754025.3.1146_1.peg

Subsystem: Phenylalanine metabolism